AGORA2 Bacteroides fragilis HMW 615: Fatty acid oxidation
Organism: Bacteroides fragilis HMW 615
15 reactions and 12 genes.

reaction | equation | compartment | EC | gene rule | PMID
ACAH: O-Acylcarnitine acylhydrolase | H2O + O-Acylcarnitine <=> R total + L-Carnitine + H+ | cytosol | - | WP_005785546.1 or WP_005800448.1 | -
ACCOAC: Acetyl Coenzyme A Carboxylase | Acetyl-CoA + ATP + Bicarbonate => ADP + H+ + Malonyl-CoA + phosphate | cytosol | 6.4.1.2 | HMPREF1204_RS13060 or HMPREF1204_RS04900 | -
MCOATA: Malonyl Coenzyme A-Acp Transacylase | acyl carrier protein + Malonyl-CoA <=> CoA + Malonyl-[acyl-carrier protein] | cytosol | 2.3.1.85 | WP_005793967.1 or HMPREF1204_RS07940 | -
ACOATA: Acetyl Coenzyme A Acp Transacylase | acyl carrier protein + Acetyl-CoA <=> Acetyl-ACP + CoA | cytosol | 2.3.1.38 | (HMPREF1204_RS14315 or HMPREF1204_RS11635) and HMPREF1204_RS16825 | -
FACOAE160: fatty-acid-CoA thioesterase (hexadecanoate) | H2O + Palmitoyl-CoA (n-C16:0CoA) => CoA + H+ + Hexadecanoate (n-C16:0) | cytosol | 3.1.2.2, 3.1.2.22 | HMPREF1204_RS02180 | -
FACOAE180: fatty-acid-CoA thioesterase (octadecanoate) | H2O + Stearoyl-CoA (n-C18:0CoA) => CoA + H+ + octadecanoate (n-C18:0) | cytosol | 3.1.2.2 | HMPREF1204_RS02180 | -
FACOAE181: fatty-acid-CoA thioesterase (octadecenoate) | H2O + Octadecenoyl-CoA (n-C18:1CoA) => CoA + H+ + octadecenoate (n-C18:1) | cytosol | - | HMPREF1204_RS02180 | -
HMR_0350: Palmitoyl Coenzyme A Hydrolase | H2O + alpha-Linolenoyl-CoA => CoA + H+ + alpha-linolenate | cytosol | 3.1.2.2 | HMPREF1204_RS02180 | -
HMR_0362: Palmitoyl Coenzyme A Hydrolase | H2O + timnodonyl coenzyme A => CoA + H+ + timnodonic acid C20:5, n-3 | cytosol | 3.1.2.2 | HMPREF1204_RS02180 | -
HMR_0378: Palmitoyl Coenzyme A Hydrolase | cervonyl coenzyme A + H2O => CoA + cervonic acid, C22:6 n-3 + H+ | cytosol | 3.1.2.2 | HMPREF1204_RS02180 | -
HMR_0398: Palmitoyl Coenzyme A Hydrolase | H2O + linoleic coenzyme A => CoA + H+ + linoleate | cytosol | 3.1.2.2 | HMPREF1204_RS02180 | -
HMR_0402: Palmitoyl Coenzyme A Hydrolase | H2O + gamma-linolenoyl-CoA(4-) => CoA + H+ + gamma-linolenate | cytosol | 3.1.2.2 | HMPREF1204_RS02180 | -
HMR_0406: Palmitoyl Coenzyme A Hydrolase | dihomo-gamma-linolenyl coenzyme A + H2O => CoA + dihomo-gamma-linolenic acid (n-6) + H+ | cytosol | 3.1.2.2 | HMPREF1204_RS02180 | -
HMR_0410: Palmitoyl Coenzyme A Hydrolase | arachidonoyl-CoA(4-) + H2O => arachidonate + CoA + H+ | cytosol | 3.1.2.2 | HMPREF1204_RS02180 | -
PCOAAT: Palmitoyl-CoA:retinol O-acyltransferase | O2 + Palmitoyl-CoA (n-C16:0CoA) + All-trans-Retinol => Retinyl Palmitate + CoA + H2O | cytosol | - | WP_005796541.1 or HMPREF1204_RS17940 | -